bin5.mdl (vicru93/Community-scale-metabolic-modelling-in-AD), a genome-scale metabolic model of an organism or community that the file does not name: subsystems with one or two reactions
The model file names no subsystems; reactions are grouped by the subsystem or pathway that their identifiers have in BiGG, VMH, KEGG or MetaCyc, so a group may be only a fragment of its pathway.

- NAD + (R)-1,2-Propanediol <=> NADH + H+ + D-Lactaldehyde in the cytosol. (R)-Propane-1,2-diol:NAD+ oxidoreductase (EC 1.1.1.77), encoded by f_Oscillospiraceae_g_s_.CDS.2407_mRNA and f_Oscillospiraceae_g_s_.CDS.2407.
Subsystem: methylglyoxal degradation VI

- H2O + gly-asp-L <=> Glycine + L-Aspartate in the cytosol. aminopeptidase (EC 3.4.13.18), encoded by (f_Oscillospiraceae_g_s_.CDS.649 and f_Oscillospiraceae_g_s_.CDS.649_mRNA) or (f_Oscillospiraceae_g_s_.CDS.1737_mRNA and f_Oscillospiraceae_g_s_.CDS.1737).
- H2O + gly-glu-L <=> L-Glutamate + Glycine in the cytosol. methionyl aminopeptidase, encoded by (f_Oscillospiraceae_g_s_.CDS.649 and f_Oscillospiraceae_g_s_.CDS.649_mRNA) or (f_Oscillospiraceae_g_s_.CDS.1737_mRNA and f_Oscillospiraceae_g_s_.CDS.1737).
Subsystem: Amino Acid Metabolism

- H2S2O3 + O-Acetyl-L-serine + trdrd => Acetate + H+ + Sulfite + L-Cysteine + trdox in the cytosol. O3-acetyl-L-serine:thiosulfate 2-amino-2-carboxyethyltransferase (reducing, L-cysteine-forming) (EC 2.5.1.49, 2.5.1.47), encoded by f_Oscillospiraceae_g_s_.CDS.207_mRNA and f_Oscillospiraceae_g_s_.CDS.207 and f_Oscillospiraceae_g_s_.CDS.1867 and f_Oscillospiraceae_g_s_.CDS.1867_mRNA.
- H2O + Adenosine 3-5-bisphosphate => Phosphate + AMP in the cytosol. Adenosine 3',5'-bisphosphate 3'-phosphohydrolase (EC 3.1.3.7), encoded by f_Oscillospiraceae_g_s_.CDS.801_mRNA and f_Oscillospiraceae_g_s_.CDS.801.
Subsystem: Cysteine Metabolism

- ATP + Acetate <=> ADP + Acetylphosphate in the cytosol. ATP:acetate phosphotransferase (EC 2.7.2.15, 2.7.2.1), encoded by f_Oscillospiraceae_g_s_.CDS.1044 and f_Oscillospiraceae_g_s_.CDS.1044_mRNA.
- Phosphate + Acetyl-CoA <=> CoA + Acetylphosphate in the cytosol. acetyl-CoA:phosphate acetyltransferase (EC 2.3.1.8), encoded by f_Oscillospiraceae_g_s_.CDS.436 and f_Oscillospiraceae_g_s_.CDS.436_mRNA.
Subsystem: Taurine and hypotaurine metabolism

- H2O + ATP + Selenomethionine => Phosphate + PPi + H+ + Se-Adenosylselenomethionine in the cytosol. ATP:L-selenomethione S-adenosyltransferase (EC 2.5.1.6), encoded by f_Oscillospiraceae_g_s_.CDS.172 and f_Oscillospiraceae_g_s_.CDS.172_mRNA and f_Oscillospiraceae_g_s_.CDS.1547_mRNA and f_Oscillospiraceae_g_s_.CDS.1547.
Subsystem: Selenoamino acid metabolism

- UDP-N-acetyl-D-mannosamine + Undecaprenyl diphospho N-acetyl-glucosamine <=> UDP + N-Acetyl-beta-D-mannosaminyl-1,4-N-acetyl-D- glucosaminyldiphosphoundecaprenol in the cytosol. UDP-N-acetyl-D-mannosamine:N-acetyl-beta-D-glucosaminyldiphosphoundecaprenol beta-1,4-N-acetylmannosaminyltransferase (EC 2.4.1.187), encoded by f_Oscillospiraceae_g_s_.CDS.339_mRNA and f_Oscillospiraceae_g_s_.CDS.339.
Subsystem: poly(ribitol phosphate) wall teichoic acid biosynthesis I (B. subtilis)

- NH3 [extracellular space] <=> NH3 [cytosol]. Ammonia transport via diffusion, encoded by f_Oscillospiraceae_g_s_.CDS.56 and f_Oscillospiraceae_g_s_.CDS.56_mRNA.
- H2O [extracellular space] <=> H2O [cytosol]. H2Ot5, no gene assigned.
Subsystem: Transport, Nuclear

- L-Lactate + Ubiquinone-8 => Pyruvate + Ubiquinol-8 in the cytosol. lactate oxidation (EC 1.1.2.3), encoded by (f_Oscillospiraceae_g_s_.CDS.148_mRNA and f_Oscillospiraceae_g_s_.CDS.362_mRNA and f_Oscillospiraceae_g_s_.CDS.362 and f_Oscillospiraceae_g_s_.CDS.148) or f_Oscillospiraceae_g_s_.CDS.362.
- L-Lactate + Menaquinone 8 => Pyruvate + Menaquinol 8 in the cytosol. L-Lactate dehydrogenase (menaquinone) (EC 1.1.2.3), encoded by (f_Oscillospiraceae_g_s_.CDS.148_mRNA and f_Oscillospiraceae_g_s_.CDS.362_mRNA and f_Oscillospiraceae_g_s_.CDS.362 and f_Oscillospiraceae_g_s_.CDS.148) or f_Oscillospiraceae_g_s_.CDS.362.
Subsystem: Oxidative Phosphorylation

- Pyruvate + L-Aspartate4-semialdehyde => 2 H2O + H+ + Dihydrodipicolinate in the cytosol. L-Aspartate-4-semialdehyde hydro-lyase (adding pyruvate and cyclizing) (EC 4.2.1.52), encoded by f_Oscillospiraceae_g_s_.CDS.874_mRNA and f_Oscillospiraceae_g_s_.CDS.874.
Subsystem: L-lysine biosynthesis I

- Isopentenyldiphosphate + all-trans-Hexaprenyl diphosphate => PPi + H+ + all-trans-Heptaprenyl diphosphate in the cytosol. trans-hexaprenyltranstransferase (EC 2.5.1.-, 2.5.1.30), encoded by f_Oscillospiraceae_g_s_.CDS.1241_mRNA and f_Oscillospiraceae_g_s_.CDS.1241.
Subsystem: Teichoic acid biosynthesis

- ATP + Riboflavin <=> ADP + FMN + H+ in the cytosol. ATP:riboflavin 5'-phosphotransferase (EC 2.7.1.26), encoded by f_Oscillospiraceae_g_s_.CDS.803.
- ATP + FMN => PPi + FAD in the cytosol. ATP:FMN adenylyltransferase (EC 2.7.7.2), encoded by f_Oscillospiraceae_g_s_.CDS.803.
Subsystem: Riboflavin metabolism

- ATP + NH3 + Undecaprenyl-diphospho-N-acetylmuramoyl-(N-acetylglucosamine)-L-alanyl-D-glutamyl-L-lysyl-D-alanyl-D-alanine => ADP + Phosphate + H+ + Undecaprenyl-diphospho-N-acetylmuramoyl-(N-acetylglucosamine)-L-alanyl-D-glutaminyl-L-lysyl-D-alanyl-D-alanine in the cytosol. Undecaprenyl-diphospho-N-acetylmuramoyl-(N-acetylglucosamine)- (EC 6.3.1.2), encoded by f_Oscillospiraceae_g_s_.CDS.1277_mRNA and f_Oscillospiraceae_g_s_.CDS.1277.
Subsystem: Peptidoglycan Metabolism

- H+ + dATP + GMP <=> GDP + dADP in the cytosol. guanylate kinase (GMP:dATP), encoded by f_Oscillospiraceae_g_s_.CDS.915_mRNA and f_Oscillospiraceae_g_s_.CDS.915.
Subsystem: Purine and Pyrimidine Biosynthesis

- ATP + Lipoate => PPi + Lipoyl-AMP in the cytosol. ATP:lipoate adenylyltransferase (EC 2.7.7.63), encoded by f_Oscillospiraceae_g_s_.CDS.1941 and f_Oscillospiraceae_g_s_.CDS.1941_mRNA.
- ATP + (R)-Lipoic acid => PPi + Lipoyl-AMP in the cytosol. ATP:lipoate adenylyltransferase (EC 2.7.7.63), encoded by f_Oscillospiraceae_g_s_.CDS.1941 and f_Oscillospiraceae_g_s_.CDS.1941_mRNA.
Subsystem: Lipoic acid metabolism

- H2O + two linked disacharide pentapeptide and tetrapeptide murein units (uncrosslinked, middle of chain) <=> D-Alanine + two linked disacharide tetrapeptide murein units (uncrosslinked, middle of chain) in the cytosol. murein D,D-carboxypeptidase (murein5p4p) (periplasm) (EC 3.4.16.4), encoded by f_Oscillospiraceae_g_s_.CDS.1741_mRNA and f_Oscillospiraceae_g_s_.CDS.794_mRNA and f_Oscillospiraceae_g_s_.CDS.2271 and f_Oscillospiraceae_g_s_.CDS.1388_mRNA and f_Oscillospiraceae_g_s_.CDS.1741 and f_Oscillospiraceae_g_s_.CDS.2271_mRNA and f_Oscillospiraceae_g_s_.CDS.933 and f_Oscillospiraceae_g_s_.CDS.1388 and f_Oscillospiraceae_g_s_.CDS.933_mRNA and f_Oscillospiraceae_g_s_.CDS.794.
- H2O + two disacharide linked murein units, pentapeptide crosslinked tetrapeptide (A2pm->D-ala) (middle of chain) <=> D-Alanine + two disacharide linked murein units, tetrapeptide corsslinked tetrapeptide (A2pm->D-ala) (middle of chain) in the cytosol. murein D,D-carboxypeptidase (murein5px4p) (periplasm) (EC 3.4.16.4), encoded by f_Oscillospiraceae_g_s_.CDS.1741_mRNA and f_Oscillospiraceae_g_s_.CDS.794_mRNA and f_Oscillospiraceae_g_s_.CDS.2271 and f_Oscillospiraceae_g_s_.CDS.1388_mRNA and f_Oscillospiraceae_g_s_.CDS.1741 and f_Oscillospiraceae_g_s_.CDS.2271_mRNA and f_Oscillospiraceae_g_s_.CDS.933 and f_Oscillospiraceae_g_s_.CDS.1388 and f_Oscillospiraceae_g_s_.CDS.933_mRNA and f_Oscillospiraceae_g_s_.CDS.794.
Subsystem: Murein Biosynthesis

- ATP + BIOT => PPi + Biotinyl-5-AMP in the cytosol. Biotin:CoA ligase (AMP-forming) (EC 6.3.4.9, 6.3.4.10, 6.3.4.11, 6.2.1.11, 6.3.4.15), encoded by f_Oscillospiraceae_g_s_.CDS.1190.
- Biotinyl-5-AMP + Apo-[carboxylase] <=> AMP + H+ + Holo-[carboxylase] in the cytosol. Biotinyl-5'-AMP:apo-[carboxylase] ligase (AMP-forming) (EC 6.3.4.15, 6.3.4.9, 6.3.4.11, 6.3.4.10), encoded by f_Oscillospiraceae_g_s_.CDS.1190.
Subsystem: Biotin metabolism

- 5 H+ + Succinyl-CoA + 3-Oxoadipate <=> Succinate + 3-Oxoadipyl-CoA in the cytosol. Succinyl-CoA:3-oxoadipate CoA-transferase (EC 2.8.3.6), encoded by f_Oscillospiraceae_g_s_.CDS.1092 and f_Oscillospiraceae_g_s_.CDS.1092_mRNA.
- H+ + 4-Carboxymuconolactone => CO2 + 3-oxoadipate-enol-lactone in the cytosol. 4-Carboxymuconolactone carboxy-lyase (EC 4.1.1.44), encoded by f_Oscillospiraceae_g_s_.CDS.588 and f_Oscillospiraceae_g_s_.CDS.588_mRNA.
Subsystem: Benzoate degradation

- Fumarate + Menaquinol 8 <=> Succinate + Menaquinone 8 in the cytosol. fumarate reductase (EC 1.3.99.1), encoded by f_Oscillospiraceae_g_s_.CDS.1902_mRNA and f_Oscillospiraceae_g_s_.CDS.1902.
- Fumarate + 2-Demethylmenaquinol 8 <=> Succinate + 2-Demethylmenaquinone 8 in the cytosol. fumarate reductase (EC 1.3.99.1), encoded by f_Oscillospiraceae_g_s_.CDS.1902_mRNA and f_Oscillospiraceae_g_s_.CDS.1902.
Subsystem: Citric Acid Cycle

- Isopentenyldiphosphate + Farnesyldiphosphate => PPi + H+ + trans,trans,cis-Geranylgeranyl diphosphate in the cytosol. Farnesyl diphosphate:Isopentenyl diphosphate farnesyl cistransferase (EC 2.5.1.-), encoded by f_Oscillospiraceae_g_s_.CDS.1811 and f_Oscillospiraceae_g_s_.CDS.1811_mRNA.
Subsystem: rubber biosynthesis

- D-fructose-1-phosphate <=> Glycerone-phosphate + D-Glyceraldehyde in the cytosol. D-Fructose 1-phosphate D-glyceraldehyde-3-phosphate-lyase (EC 4.1.2.13), encoded by f_Oscillospiraceae_g_s_.CDS.848_mRNA and f_Oscillospiraceae_g_s_.CDS.848.
- D-mannose-6-phosphate <=> D-Mannose1-phosphate in the cytosol. D-Mannose 6-phosphate 1,6-phosphomutase (EC 5.4.2.8), encoded by f_Oscillospiraceae_g_s_.CDS.1262.
Subsystem: Fructose and mannose metabolism

- ATP + CoA + hexadecenoate => PPi + AMP + Hexadecenoyl-CoA in the cytosol. fatty-acid--CoA ligase (hexadecenoate), peroxisomal, encoded by f_Oscillospiraceae_g_s_.CDS.426_mRNA and f_Oscillospiraceae_g_s_.CDS.1869 and f_Oscillospiraceae_g_s_.CDS.1186 and f_Oscillospiraceae_g_s_.CDS.1186_mRNA and f_Oscillospiraceae_g_s_.CDS.1886_mRNA and f_Oscillospiraceae_g_s_.CDS.1869_mRNA and f_Oscillospiraceae_g_s_.CDS.1886 and f_Oscillospiraceae_g_s_.CDS.426.
- ATP + CoA + octadecenoate => PPi + AMP + Octadecenoyl-CoA in the cytosol. fatty-acid--CoA ligase (octadecenoate), encoded by f_Oscillospiraceae_g_s_.CDS.426_mRNA and f_Oscillospiraceae_g_s_.CDS.1869 and f_Oscillospiraceae_g_s_.CDS.1186 and f_Oscillospiraceae_g_s_.CDS.1186_mRNA and f_Oscillospiraceae_g_s_.CDS.1886_mRNA and f_Oscillospiraceae_g_s_.CDS.1869_mRNA and f_Oscillospiraceae_g_s_.CDS.1886 and f_Oscillospiraceae_g_s_.CDS.426.
Subsystem: Fatty acid activation

- H+ + Fumarate + Acetoacetate <=> H2O + Fumarylacetoacetate in the cytosol. 4-fumarylacetoacetate fumarylhydrolase (EC 3.7.1.2), encoded by f_Oscillospiraceae_g_s_.CDS.1276_mRNA and f_Oscillospiraceae_g_s_.CDS.1276.
Subsystem: Tyrosine metabolism

- L-Alanine <=> D-Alanine in the cytosol. alanine racemase (EC 5.1.1.1), encoded by f_Oscillospiraceae_g_s_.CDS.1292_mRNA and f_Oscillospiraceae_g_s_.CDS.1292.
- ATP + 2 D-Alanine => ADP + Phosphate + H+ + Ala-Ala in the cytosol. D-AlanineD-Alanine ligase (ADP-forming) (EC 6.3.2.4), encoded by f_Oscillospiraceae_g_s_.CDS.805 and f_Oscillospiraceae_g_s_.CDS.805_mRNA.
Subsystem: D-Alanine metabolism

- H2O + L-Methionine + trdox <=> trdrd + L-Methionine (R)-S-oxide in the cytosol. L-methionine:thioredoxin-disulfide S-oxidoreductase [L-methionine (R)-S-oxide-forming] (EC 1.8.4.14), encoded by f_Oscillospiraceae_g_s_.CDS.489 and f_Oscillospiraceae_g_s_.CDS.489_mRNA.
Subsystem: Methionine Metabolism

- Succinyl-CoA + Acetoacetate <=> Succinate + Acetoacetyl-CoA in the cytosol. succinyl-CoA:acetoacetate CoA-transferase (EC 2.8.3.5), encoded by f_Oscillospiraceae_g_s_.CDS.1092 and f_Oscillospiraceae_g_s_.CDS.1092_mRNA.
Subsystem: Synthesis and degradation of ketone bodies

- NAD + CoA + ACTN <=> NADH + Acetyl-CoA + H+ + Acetaldehyde in the cytosol. acetyl-CoA:acetoin O-acetyltransferase (EC 2.3.1.190), encoded by f_Oscillospiraceae_g_s_.CDS.1939_mRNA and f_Oscillospiraceae_g_s_.CDS.1938 and f_Oscillospiraceae_g_s_.CDS.1939 and f_Oscillospiraceae_g_s_.CDS.1938_mRNA.
Subsystem: acetoin degradation

- H+ [extracellular space] + D-Glucarate [extracellular space] <=> H+ [cytosol] + D-Glucarate [cytosol]. D-glucarate transport via proton symport, reversible (EC 2.A.3.1.-), encoded by f_Oscillospiraceae_g_s_.CDS.2398_mRNA and f_Oscillospiraceae_g_s_.CDS.2398.
Subsystem: Putative Transporters

- Isopentenyldiphosphate + Geranylgeranyl diphosphate => PPi + H+ + pendp in the cytosol. geranylgeranyl-diphosphate:isopentenyl-diphosphate transtransferase (EC 2.5.1.81), encoded by f_Oscillospiraceae_g_s_.CDS.1241_mRNA and f_Oscillospiraceae_g_s_.CDS.1241.
Subsystem: ophiobolin F biosynthesis

- 3-phosphoadenylylsulfate + trdrd => Adenosine 3-5-bisphosphate + H+ + Sulfite + trdox in the cytosol. adenosine 3',5'-bisphosphate,sulfite:oxidized-thioredoxin oxidoreductase (3'-phosphoadenosine-5'-phosphosulfate -forming) (EC 1.8.4.8), encoded by f_Oscillospiraceae_g_s_.CDS.723 and f_Oscillospiraceae_g_s_.CDS.956.
- NH3 + H+ + 2-Oxobutyrate + H2S => H2O + Homocysteine in the cytosol. L-homocysteine hydrogen-sulfide-lyase (deaminating; 2-oxobutanoate-forming) (EC 4.4.1.2), no gene assigned.
Subsystem: Sulfur metabolism

- UDP-N-acetylglucosamine + Undecaprenylphosphate <=> UMP + Undecaprenyl diphospho N-acetyl-glucosamine in the cytosol. UDP-N-acetyl-D-glucosamine:undecaprenyl-phosphate N-acetyl-D-glucosamine phosphotransferase (EC 2.7.8.33), encoded by f_Oscillospiraceae_g_s_.CDS.1178 and f_Oscillospiraceae_g_s_.CDS.1178_mRNA.
Subsystem: enterobacterial common antigen biosynthesis

- NADP + Hg <=> NADPH + H+ + Hg2+ in the cytosol. Hg:NADP+ oxidoreductase (EC 1.16.1.1), encoded by f_Oscillospiraceae_g_s_.CDS.1759.
Subsystem: phenylmercury acetate degradation

- Succinate + Ubiquinone-8 => Fumarate + Ubiquinol-8 in the cytosol. fumarate reductase complex (i.e. FRD, involved in anaerobic respiration, repressed in aerobic respiration) (EC 1.3.99.1, 1.3.5.1), encoded by f_Oscillospiraceae_g_s_.CDS.1902_mRNA and f_Oscillospiraceae_g_s_.CDS.1902.
Subsystem: aerobic respiration I (cytochrome c)

- Homocysteine + S-Methyl-L-methionine <=> 2 L-Methionine + H+ in the cytosol. S-methylmethionine homocysteine transmethylase (EC 2.1.1.10), encoded by f_Oscillospiraceae_g_s_.CDS.2341 and f_Oscillospiraceae_g_s_.CDS.2341_mRNA.
Subsystem: L-methionine salvage from L-homocysteine

- ATP + CoA + ocdca => PPi + AMP + H+ + strcoa in the cytosol. acyl-coenzyme A ligase (EC 6.2.1.3), encoded by f_Oscillospiraceae_g_s_.CDS.426_mRNA and f_Oscillospiraceae_g_s_.CDS.1869 and f_Oscillospiraceae_g_s_.CDS.1186 and f_Oscillospiraceae_g_s_.CDS.1186_mRNA and f_Oscillospiraceae_g_s_.CDS.1886_mRNA and f_Oscillospiraceae_g_s_.CDS.1869_mRNA and f_Oscillospiraceae_g_s_.CDS.1886 and f_Oscillospiraceae_g_s_.CDS.426.
- ATP + CoA + Myristic acid => PPi + AMP + H+ + Myristoyl-CoA in the cytosol. acyl-coenzyme A ligase (EC 6.2.1.3), encoded by f_Oscillospiraceae_g_s_.CDS.426_mRNA and f_Oscillospiraceae_g_s_.CDS.1869 and f_Oscillospiraceae_g_s_.CDS.1186 and f_Oscillospiraceae_g_s_.CDS.1186_mRNA and f_Oscillospiraceae_g_s_.CDS.1886_mRNA and f_Oscillospiraceae_g_s_.CDS.1869_mRNA and f_Oscillospiraceae_g_s_.CDS.1886 and f_Oscillospiraceae_g_s_.CDS.426.
Subsystem: long-chain fatty acid activation

- FAD + Succinate + H+ => Fumarate + FADH2 in the cytosol. Succinate:(acceptor) oxidoreductase (EC 1.3.99.1), encoded by f_Oscillospiraceae_g_s_.CDS.1902_mRNA and f_Oscillospiraceae_g_s_.CDS.1902.
Subsystem: Carbon fixation pathways in prokaryotes

- AMP + Triphosphate <=> ADP + PPi in the cytosol. adenylate kinase (Inorganic triphosphate), encoded by f_Oscillospiraceae_g_s_.CDS.650 and f_Oscillospiraceae_g_s_.CDS.650_mRNA.
Subsystem: Nucleotide Metabolism

- NADH + 2 H+ + beta-Alanine <=> H2O + NAD + 3-Aminopropanal in the cytosol. 3-aminopropanal:NAD+ oxidoreductase (EC 1.2.1.5, 1.2.1.19, 1.2.1.3, 1.2.1.-), encoded by f_Oscillospiraceae_g_s_.CDS.1003_mRNA and f_Oscillospiraceae_g_s_.CDS.1003.
Subsystem: beta-Alanine metabolism

- UDP-N-acetylglucosamine + H+ + HMA => UDP-3-O-(beta-hydroxymyristoyl)-N-acetylglucosamine + ACP in the cytosol. (R)-3-Hydroxytetradecanoly-[acyl-carrier-protein]:UDP-N-acetyl-glucosamine 3-O-(3-hydroxytetradecanoyl)transferase (EC 2.3.1.129), encoded by f_Oscillospiraceae_g_s_.CDS.168_mRNA and f_Oscillospiraceae_g_s_.CDS.427_mRNA and f_Oscillospiraceae_g_s_.CDS.168 and f_Oscillospiraceae_g_s_.CDS.427.
Subsystem: Lipopolysaccharide biosynthesis

- ATP + Decanoate + ACP => PPi + AMP + H+ + Decanoyl-ACP in the cytosol. acyl-[acyl-carrier-protein] synthetase  (n-C10:0) (EC 6.2.1.20), encoded by f_Oscillospiraceae_g_s_.CDS.168_mRNA and f_Oscillospiraceae_g_s_.CDS.427_mRNA and f_Oscillospiraceae_g_s_.CDS.168 and f_Oscillospiraceae_g_s_.CDS.427.
Subsystem: 9-decynoate biosynthesis

- ATP + Sedoheptulose7-phosphate => ADP + H+ + Sedoheptulose 1,7-bisphosphate in the cytosol. ATP:Sedoheptulose 7-phosphate 1-phosphotransferase (EC 2.7.1.11), encoded by f_Oscillospiraceae_g_s_.CDS.847_mRNA and f_Oscillospiraceae_g_s_.CDS.847.
Subsystem: sedoheptulose bisphosphate bypass

- H2O + TTP => PPi + 2 H+ + dTMP in the cytosol. Nucleoside triphosphate pyrophosphorylase (dttp) (EC 3.6.1.-), encoded by f_Oscillospiraceae_g_s_.CDS.293_mRNA and f_Oscillospiraceae_g_s_.CDS.293.
- H2O + ATP + H+ => NH3 + ITP in the cytosol. ATP aminohydrolase (EC 3.5.4.18), no gene assigned.
Subsystem: Nucleotide Salvage Pathway

- L-Serine + H+ + Palmitoyl-CoA => CoA + CO2 + 3-Dehydrosphinganine in the cytosol. Palmitoyl-CoA:L-serine C-palmitoyltransferase (decarboxylating) (EC 2.3.1.50), encoded by f_Oscillospiraceae_g_s_.CDS.597_mRNA and f_Oscillospiraceae_g_s_.CDS.597.
Subsystem: Sphingolipid metabolism

- Malonyl-acyl-carrierprotein- + Malonyl-acp-methyl-ester <=> CO2 + ACP + 3-Ketoglutaryl-ACP-methyl-ester in the cytosol. 3-oxo-glutaryl-[acp] methyl ester synthase, encoded by f_Oscillospiraceae_g_s_.CDS.2256.
- NADPH + H+ + 3-Ketopimeloyl-ACP-methyl-esters <=> NADP + 3-hydroxypimeloyl-ACP-methyl-esters in the cytosol. 3-oxo-pimeloyl-[acp] methyl ester reductase (EC 1.1.1.100), encoded by f_Oscillospiraceae_g_s_.CDS.598_mRNA and f_Oscillospiraceae_g_s_.CDS.1449 and f_Oscillospiraceae_g_s_.CDS.1881 and f_Oscillospiraceae_g_s_.CDS.1449_mRNA and f_Oscillospiraceae_g_s_.CDS.598 and f_Oscillospiraceae_g_s_.CDS.1881_mRNA.
Subsystem: biotin biosynthesis I

- NAD + CoA + Pyruvate <=> NADH + CO2 + Acetyl-CoA in the cytosol. pyruvate:NAD+ 2-oxidoreductase (CoA-acetylating) (EC 1.2.1.-, 1.2.4.1, 2.3.1.12, 1.8.1.4), encoded by f_Oscillospiraceae_g_s_.CDS.1935 and f_Oscillospiraceae_g_s_.CDS.1935_mRNA.
Subsystem: pyruvate fermentation to acetate and lactate I

- H2O + H+ + 5-Methylthioadenosine <=> NH3 + 5'-Deoxy-5'-methylthioinosine in the cytosol. S-methyl-5'-thioadenosine amidohydrolase (EC 3.5.4.31), encoded by f_Oscillospiraceae_g_s_.CDS.474 or f_Oscillospiraceae_g_s_.CDS.474.
Subsystem: S-methyl-5'-thioadenosine degradation III

- Fe2+ [cytosol] <=> Fe2+ [extracellular space]. iron (II) transport via diffusion (extracellular to periplasm), encoded by f_Oscillospiraceae_g_s_.CDS.986 and f_Oscillospiraceae_g_s_.CDS.182 and f_Oscillospiraceae_g_s_.CDS.182_mRNA.
- H2S2O3 [cytosol] <=> H2S2O3 [extracellular space]. thiosulfate transport via diffusion (extracellular to periplasm), no gene assigned.
Subsystem: Transport, Outer Membrane Porin

- ADP [cytosol] + Phosphate [cytosol] + 4 H+ [extracellular space] <=> H2O [cytosol] + ATP [cytosol] + 3 H+ [cytosol]. F(1)-ATPase (EC 7.1.2.2, 3.6.3.14), encoded by f_Oscillospiraceae_g_s_.CDS.1615_mRNA and f_Oscillospiraceae_g_s_.CDS.1619 and f_Oscillospiraceae_g_s_.CDS.1618_mRNA and f_Oscillospiraceae_g_s_.CDS.1620 and f_Oscillospiraceae_g_s_.CDS.1618 and f_Oscillospiraceae_g_s_.CDS.1620_mRNA and f_Oscillospiraceae_g_s_.CDS.1619_mRNA and f_Oscillospiraceae_g_s_.CDS.1615 and f_Oscillospiraceae_g_s_.CDS.1616_mRNA and f_Oscillospiraceae_g_s_.CDS.1616.
Subsystem: ATP biosynthesis

- 2 H+ + 4-Amino-2-methyl-5-diphosphomethylpyrimidine + (2R,5Z)-4-methyl-5-[2-(phosphonatooxy)ethylidene]-2,5-dihydro-1,3-thiazole-2-carboxylate => CO2 + PPi + Thiamine phosphate in the cytosol. thiamin phosphate synthase (EC 2.5.1.3), encoded by f_Oscillospiraceae_g_s_.CDS.53 and f_Oscillospiraceae_g_s_.CDS.53_mRNA.
Subsystem: thiamine diphosphate biosynthesis I (E. coli)

- H2O + 1-Hydroxy-2-methyl-2-butenyl 4-diphosphate + Oxidized-flavodoxins <=> 2 H+ + 2-C-methyl-D-erythritol2-4-cyclodiphosphate + Reduced-flavodoxins in the cytosol. [c0] (EC 1.17.7.3), encoded by f_Oscillospiraceae_g_s_.CDS.1808 and f_Oscillospiraceae_g_s_.CDS.1808_mRNA.
Subsystem: methylerythritol phosphate pathway I

- H2O + NAD + Glyceraldehyde3-phosphate => NADH + 2 H+ + 3-Phosphoglycerate in the cytosol. RXN-3443 (EC 1.2.1.3), encoded by f_Oscillospiraceae_g_s_.CDS.1003_mRNA and f_Oscillospiraceae_g_s_.CDS.1003.
Subsystem: Entner-Doudoroff pathway III (semi-phosphorylative)

- NADP + Red-Thioredoxin <=> NADPH + H+ + Ox-Thioredoxin in the cytosol. NADPH-thioredoxin reductase (EC 1.8.1.9), encoded by f_Oscillospiraceae_g_s_.CDS.722_mRNA and f_Oscillospiraceae_g_s_.CDS.722 and f_Oscillospiraceae_g_s_.CDS.77_mRNA and f_Oscillospiraceae_g_s_.CDS.77.
Subsystem: thioredoxin pathway

- C15812 + Adenylated-ThiS-Proteins + 2 Reducedferredoxin => AMP + Sulfur-Carrier-Proteins-ThiI + C-terminal Gly-NH-CH(2)-C(O)SH residue + 2 Oxidizedferredoxin in the cytosol. [c0], encoded by f_Oscillospiraceae_g_s_.CDS.441_mRNA and f_Oscillospiraceae_g_s_.CDS.441.
Subsystem: thiazole biosynthesis I (facultative anaerobic bacteria)

- Phosphate + Maltotetraose <=> Glucose-1-phosphate + Amylotriose in the cytosol. maltodextrin phosphorylase (EC 2.4.1.1), encoded by f_Oscillospiraceae_g_s_.CDS.111 and f_Oscillospiraceae_g_s_.CDS.111_mRNA.
Subsystem: glycogen degradation I

- L-Cysteine + Sulfur-Carrier-Proteins-ThiI => L-Alanine + C15812 in the cytosol. cysteine:[ThiI sulfur-carrier protein]-L-cysteine sulfurtransferase desulfurase, encoded by f_Oscillospiraceae_g_s_.CDS.1056 and f_Oscillospiraceae_g_s_.CDS.1056_mRNA and f_Oscillospiraceae_g_s_.CDS.212 and f_Oscillospiraceae_g_s_.CDS.2269 and f_Oscillospiraceae_g_s_.CDS.922_mRNA and f_Oscillospiraceae_g_s_.CDS.922 and f_Oscillospiraceae_g_s_.CDS.2269_mRNA and f_Oscillospiraceae_g_s_.CDS.212_mRNA.
Subsystem: thiazole component of thiamine diphosphate biosynthesis I

- H+ + L-2-Amino-acetoacetate => CO2 + Aminoacetone in the cytosol. L-2-amino-3-oxobutanoate decarboxylation (spontaneous), no gene assigned.
Subsystem: aminopropanol phosphate biosynthesis II

- H2O2 + 2-Oxo-6-aminocaproate => H2O + CO2 + 5-Aminopentanoate in the cytosol. RXN-8243, no gene assigned.
Subsystem: L-lysine degradation VII

- sirohydrochlorin 2 + Fe2+ => 2 H+ + Siroheme in the cytosol. sirohydrochlorin ferrochetalase, no gene assigned.
- Isochorismate + 4-Oxobutanoate => SHCHC + Pyruvate in the cytosol. 2-succinyl-6-hydroxy-2,4-cyclohexadiene-1-carboxylate synthase, no gene assigned.
Subsystem: Cofactor Metabolism

- NAD + 2-Isopropylmalate => NADH + CO2 + 4MOP in the cytosol. 3-isopropylmalate dehydrogenase, no gene assigned.
Subsystem: Valine, leucine, and isoleucine metabolism

- 7 NADH + PPi + AMP + 8 Acetyl-CoA + 2 H+ + 6 FADH2 => 7 H2O + ATP + 7 NAD + 8 CoA + 6 FAD + hexadecenoate in the cytosol. Fatty acid oxidation (n-C16:1), no gene assigned.
- 2 NADPH + 3 H+ + Malonyl-CoA + Palmitate => H2O + 2 NADP + CoA + CO2 + ocdca in the cytosol. fatty acid synthase (n-C18:0), no gene assigned.
Subsystem: Fatty Acid Metabolism

- NADH + CO2 + Isobutyryl-CoA => NAD + CoA + 3-Methyl-2-oxobutanoate in the cytosol. 3-methyl-2-oxobutanoate:NAD+ oxidoreductase (CoA-mehtylpropanoylating) (EC 1.2.1.25), no gene assigned.
Subsystem: L-valine degradation I